One subsystem of Arnold2014_fum2_Cold_Loopless_Cyclic_Nmin (HAHerrmann/FluxSamplingCol0Fum2), a genome-scale metabolic model of Arabidopsis thaliana: 4 reactions and 66 genes.

1. NADH dehydrogenase (Q), EC 1.6.5.3
   5 H+, proton [mitochondrion] + Ubiquinone [mitochondrion] + NADH [mitochondrion] => NAD+ [mitochondrion] + Ubiquinol [mitochondrion] + 4 H+, proton [intermembraneSpace]
   Genes: (ATMG01275 or ATMG01120 or ATMG00516) and (ATMG00285 or ATMG01320) and ATMG00990 and (nad4 [ATMG00580] or nad4L [ATMG00650]) and (ATMG00513 or ATMG00665 or ATMG00060) and nad6 [ATMG00270] and nad7 [ATMG00510] and ATMG00070 and EMB1467 [AT5G37510] and AT5G11770 (AT1G79010 or AT1G16700) and CI51 [AT5G08530] and AT4G02580

2. ATP synthase, EC 3.6.3.14
   4 H+, proton [intermembraneSpace] + Orthophosphate [mitochondrion] + ADP [mitochondrion] <=> ATP [mitochondrion] + H2O, water [mitochondrion] + 3 H+, proton [mitochondrion]
   Genes: 3*(atp1 [ATMG01190]) and 3*(AT5G08670 or AT5G08690 or AT5G08680) and ATP3 [AT2G33040] and (ATP5 [AT5G13450] or AT5G47030) and AT1G51650 and (ATMG00410 or ATMG01170) and 2*(ATMG00640 or ATMG00480) and 12*(ATMG01080 or AT2G07671) and ATPQ [AT3G52300]

3. Cytc reductase, EC 1.10.2.2
   2 H+, proton [mitochondrion] + Ubiquinol [mitochondrion] + 2 Oxidized cytochrome c [mitochondrion] => Ubiquinone [mitochondrion] + 2 Reduced cytochrome c [mitochondrion] + 4 H+, proton [intermembraneSpace]
   Genes: (AT1G51980 or MPPalpha [AT3G16480]) and MPPBETA [AT3G02090] and (AT2G07727 or ATMG00220) and (AT3G27240 or AT5G40810) and (AT5G13440 or AT5G13430) and (AT2G01090 or AT1G15120) and (AT4G32470 or AT5G25450) and (AT3G10860 or AT5G05370) and AT3G52730

4. Cytc oxidase, EC 1.9.3.1
   8 H+, proton [mitochondrion] + O2, oxygen [mitochondrion] + 4 Reduced cytochrome c [mitochondrion] => 4 Oxidized cytochrome c [mitochondrion] + 2 H2O, water [mitochondrion] + 4 H+, proton [intermembraneSpace]
   Genes: cox1 [ATMG01360] and cox2 [ATMG00160] and ATMG00730 and (AT3G15640 or AT1G80230) and (AT2G47380 or AT3G62400 or AT5G61310) and AT4G37380 and (COX6B [AT1G22450] or AT5G57815 or AT4G28060)

Subsystem: oxidative phosphorylation